SRR9206332.asm1 (Gibbons-Lab/2021_microbiome_course_data): Amino Acid Metabolism
Organism: an organism or community that the file does not name
30 reactions and 20 genes.
The model file names no subsystems; reactions are grouped by the subsystem or pathway that their identifiers have in BiGG, VMH, KEGG or MetaCyc, so a group may be only a fragment of its pathway.

- (S)-2-Acetolactate => 2-Oxo-3-hydroxyisovalerate in the cytosol. 2-Acetolactate methylmutase, encoded by k141_68_28.
- (R)-2,3-Dihydroxy-3-methylbutanoate + Nicotinamide adenine dinucleotide phosphate <=> 2-Oxo-3-hydroxyisovalerate + H+ + Nicotinamide adenine dinucleotide phosphate - reduced in the cytosol. (R)-2,3-Dihydroxy-3-methylbutanoate:NADP+ oxidoreductase, encoded by k141_68_28.
- 2 methylbutyraldehyde + H2O + Nicotinamide adenine dinucleotide <=> 2 methyl butanoic acid + 2 H+ + Nicotinamide adenine dinucleotide - reduced in the cytosol. 2 methylbutanal dehydrogenase acid forming, no gene assigned.
- (S)-2-Acetolactate + Thiamine diphosphate <=> Hydroxy ethyl Thiamin diphosphate + Pyruvate in the cytosol. Acetolactate synthase (EC 2.2.1.6), encoded by k141_68_30.
- O-Acetyl-L-serine + Reduced thioredoxin + Thiosulfate => Acetate + L-Cysteine + Sulfite + Oxidized thioredoxin + H+ in the cytosol. O3-Acetyl-L-serine acetate-lyase (adding hydrogen sulfide), encoded by k141_3_123.
- L-Alanine + H2O + Nicotinamide adenine dinucleotide => H+ + Nicotinamide adenine dinucleotide - reduced + Ammonium + Pyruvate in the cytosol. L-alanine dehydrogenase (EC 1.4.1.1), encoded by k141_61_24.
- 4-Phospho-L-aspartate + Nicotinamide adenine dinucleotide phosphate - reduced + H+ <=> L-Aspartate 4-semialdehyde + Nicotinamide adenine dinucleotide phosphate + Phosphate in the cytosol. Aspartate-semialdehyde dehydrogenase, encoded by k141_14_275.
- L-Aspartate 4-semialdehyde + H+ + Nicotinamide adenine dinucleotide phosphate - reduced + Putrescine => Carboxyspermidine + H2O + Nicotinamide adenine dinucleotide phosphate in the cytosol. Carboxyspermidine dehydrogenase (EC 1.5.1.43), encoded by k141_34_8.
- Carboxyspermidine + H+ => CO2 + Spermidine in the cytosol. Carboxynorspermidine decarboxylase (EC 4.1.1.96), encoded by k141_34_10.
- 2 ATP + L-Glutamine + H2O + Bicarbonate => 2 ADP + Carbamoyl phosphate + L-Glutamate + 2 H+ + Phosphate in the cytosol. Carbamoyl-phosphate synthase (glutamine-hydrolysing), encoded by k141_3_43 and k141_3_44.
- 5-O-(1-Carboxyvinyl)-3-phosphoshikimate => Chorismate + Phosphate in the cytosol. Chorismate synthase, encoded by k141_11_17.
- Acetyl-CoA + 2-Oxoglutarate + H2O + 2 H+ => Coenzyme A + 2 Hydroxybutane 1 2 4 tricarboxylate C7H7O7 in the cytosol. Homocitrate synthase, encoded by k141_68_38.
- ATP + L-Homoserine => ADP + O-Phospho-L-homoserine + H+ in the cytosol. Homoserine kinase, encoded by k141_68_32.
- 3-Carboxy-2-hydroxy-4-methylpentanoate + Nicotinamide adenine dinucleotide => (2S)-2-isopropyl-3-oxosuccinate + H+ + Nicotinamide adenine dinucleotide - reduced in the cytosol. 3-isopropylmalate dehydrogenase, encoded by k141_68_34.
- (2S)-2-isopropyl-3-oxosuccinate + H+ => 4-Methyl-2-oxopentanoate + CO2 in the cytosol. (2S)-2-isopropyl-3-oxosuccinate decarboxylation (spontaneous), no gene assigned.
- L-Arogenate + Oxaloacetate <=> L-Aspartate + Prephenate + H+ in the cytosol. L-Aspartate 2-oxoglutarate aminotransferase, encoded by k141_41_30.
- L-Aspartate + ATP + L-Citrulline => AMP + N(omega)-(L-Arginino)succinate + Diphosphate + H+ in the cytosol. Argininosuccinate synthase, reversible, encoded by k141_50_160.
- L-Histidinol + Nicotinamide adenine dinucleotide => H+ + L-Histidinal + Nicotinamide adenine dinucleotide - reduced in the cytosol. L-Histidinol NAD oxidoreductase, encoded by k141_41_29.
- H2O + L-Histidinal + Nicotinamide adenine dinucleotide => 2 H+ + L-Histidine + Nicotinamide adenine dinucleotide - reduced in the cytosol. L-Histidinal NAD oxidoreductase, encoded by k141_41_29.
- Ornithine => Ammonium + L-Proline in the cytosol. Ornithine cyclodeaminase, encoded by k141_50_151.
- H2O + 1-(5-Phosphoribosyl)-ATP => Diphosphate + 1-(5-Phosphoribosyl)-AMP + H+ in the cytosol. Phosphoribosyl-ATP pyrophosphatase, encoded by k141_41_35.
- 2-Methylbutanoyl-CoA + Phosphate => 2 methylbutanoyl p + Coenzyme A in the cytosol. 2 oxobutanoyl coa phosphotransacetylation, no gene assigned.
- 2 methylbutanoyl p + ADP => 2 methyl butanoic acid + ATP in the cytosol. 2 methylbutanoyl p acyl kinase, encoded by k141_11_61.
- Isovaleryl-CoA + Phosphate => Coenzyme A + Isovaleryl phosphate in the cytosol. Isovaleryl coa phosphotransacetylation, no gene assigned.
- ADP + Isovaleryl phosphate => 3 methylbutanoic acid + ATP in the cytosol. Isovaleryl p acyl kinase, encoded by k141_11_61.
- Isobutyryl-CoA + Phosphate => Coenzyme A + Isobutyryl phosphate in the cytosol. Isobutyryl phosphotransacetylase, no gene assigned.
- ADP + Isobutyryl phosphate => 2 methylpropanoic acid + ATP in the cytosol. Isobutyryl p acyl kinase, encoded by k141_11_61.
- 2 methylpropanoic acid [cytosol] + H+ [cytosol] <=> 2 methylpropanoic acid [extracellular space] + H+ [extracellular space]. 2 methylpropanoic acid transport H symport, no gene assigned.
- H2O + L-Threonine O-3-phosphate <=> Phosphate + L-Threonine in the cytosol. Phospho-threonine phosphatase, no gene assigned.
- ATP + Shikimate => ADP + Shikimate 5-phosphate + H+ in the cytosol. Shikimate kinase, encoded by k141_41_174.